Cardiolipin Biosynthesis CL(20:4(5Z,8Z,11Z,14Z)/22:5(4Z,7Z,10Z,13Z,16Z)/22:6(4Z,7Z,10Z,13Z,16Z,19Z)/16:1(9Z)) (PW346347)

Organism: Mus musculus
Category: Metabolic
Propagated by homology from PW255831

Summary:
Cardiolipin (CL) is an important component of the inner mitochondrial membrane where it constitutes about 20% of the total lipid composition. It is essential for the optimal function of numerous enzymes that are involved in mitochondrial energy metabolism (Wikipedia). Cardiolipin biosynthesis occurs mainly in the mitochondria, but there also exists an alternative synthesis route for CDP-diacylglycerol that takes place in the endoplasmic reticulum. This second route may supplement this pathway. All membrane-localized enzymes are coloured dark green in the image. First, dihydroxyacetone phosphate (or glycerone phosphate) from glycolysis is used by the cytosolic enzyme glycerol-3-phosphate dehydrogenase [NAD(+)] to synthesize sn-glycerol 3-phosphate. Second, the mitochondrial outer membrane enzyme glycerol-3-phosphate acyltransferase esterifies an acyl-group to the sn-1 position of sn-glycerol 3-phosphate to form 1-acyl-sn-glycerol 3-phosphate (lysophosphatidic acid or LPA). Third, the enzyme 1-acyl-sn-glycerol-3-phosphate acyltransferase converts LPA into phosphatidic acid (PA or 1,2-diacyl-sn-glycerol 3-phosphate) by esterifying an acyl-group to the sn-2 position of the glycerol backbone. PA is then transferred to the inner mitochondrial membrane to continue cardiolipin synthesis. Fourth, magnesium-dependent phosphatidate cytidylyltransferase catalyzes the conversion of PA into CDP-diacylglycerol. Fifth, CDP-diacylglycerol--glycerol-3-phosphate 3-phosphatidyltransferase synthesizes phosphatidylglycerophosphate (PGP). Sixth, phosphatidylglycerophosphatase and protein-tyrosine phosphatase dephosphorylates PGP to form phosphatidylglycerol (PG). Last, cardiolipin synthase catalyzes the synthesis of cardiolipin by transferring a phosphatidyl group from a second CDP-diacylglycerol to PG. It requires a divalent metal cation cofactor.

Reactions among these elements:
1. Dihydroxyacetone phosphate + NADH => Glycerol 3-phosphate + NAD; enzyme: Glycerol-3-phosphate dehydrogenase [NAD(+)], cytoplasmic (Gpd1)
2. Arachidonyl-CoA + Glycerol 3-phosphate => Coenzyme A + LysoPA(20:4(5Z,8Z,11Z,14Z)/0:0); enzyme: Glycerol-3-phosphate acyltransferase (Gpam)
3. LysoPA(20:4(5Z,8Z,11Z,14Z)/0:0) + Osbondoyl-CoA => PA(20:4(5Z,8Z,11Z,14Z)/22:5(4Z,7Z,10Z,13Z,16Z)) + Coenzyme A; enzyme: 1-Acyl-sn-glycerol-3-phosphate acyltransferase epsilon (Agpat5)
4. Cytidine triphosphate + PA(20:4(5Z,8Z,11Z,14Z)/22:5(4Z,7Z,10Z,13Z,16Z)) => Pyrophosphate + CDP-DG(20:4(5Z,8Z,11Z,14Z)/22:5(4Z,7Z,10Z,13Z,16Z)); enzyme: Phosphatidate cytidylyltransferase 2 (Cds2)
5. CDP-DG(20:4(5Z,8Z,11Z,14Z)/22:5(4Z,7Z,10Z,13Z,16Z)) + Glycerol 3-phosphate => PGP(20:4(5Z,8Z,11Z,14Z)/22:5(4Z,7Z,10Z,13Z,16Z)) + Cytidine monophosphate; enzyme: CDP-diacylglycerol--glycerol-3-phosphate 3-phosphatidyltransferase, mitochondrial (Pgs1)

Proteins:
Glycerol-3-phosphate dehydrogenase [NAD(+)], cytoplasmic (Gpd1, P13707); Glycerol-3-phosphate dehydrogenase [NAD(+)], cytoplasmic (Gpd1, Q5DTS5); 1-Acyl-sn-glycerol-3-phosphate acyltransferase epsilon (Agpat5, Q9D1E8); 1-acyl-sn-glycerol-3-phosphate acyltransferase epsilon (Agpat5, Q8CGN6); Phosphatidate cytidylyltransferase 2 (Cds2, Q99L43); Phosphatidate cytidylyltransferase 2 (Cds2, Q6NSU1); CDP-diacylglycerol--glycerol-3-phosphate 3-phosphatidyltransferase, mitochondrial (Pgs1, Q8BHF7); CDP-diacylglycerol--glycerol-3-phosphate 3-phosphatidyltransferase, mitochondrial (Pgs1, Q8R4R7); Phosphatidylglycerophosphatase and protein-tyrosine phosphatase 1 (Ptpmt1, Q66GT5); Phosphatidylglycerophosphatase and protein-tyrosine phosphatase 1 (Ptpmt1, Q9D622); Glycerol-3-phosphate acyltransferase; Cardiolipin synthase

Genes in the diagram:
Gpam, Crls1

Metabolites:
Arachidonyl-CoA; CDP-DG(20:4(5Z,8Z,11Z,14Z)/22:5(4Z,7Z,10Z,13Z,16Z)); CDP-DG(22:6(4Z,7Z,10Z,13Z,16Z,19Z)/16:1(9Z)); Coenzyme A; Cytidine monophosphate; Cytidine triphosphate; Dihydroxyacetone phosphate; Glycerol 3-phosphate; Hydrogen Ion; LysoPA(20:4(5Z,8Z,11Z,14Z)/0:0); NAD; NADH; Osbondoyl-CoA; PA(20:4(5Z,8Z,11Z,14Z)/22:5(4Z,7Z,10Z,13Z,16Z)); PG(16:0/16:0); PGP(20:4(5Z,8Z,11Z,14Z)/22:5(4Z,7Z,10Z,13Z,16Z)); Phosphate; Pyrophosphate; Water